Tropane, piperidine and pyridine alkaloid biosynthesis in Acidaminococcus intestini (strain RyC-MR95)
Subsystem of Path2Models BMID000000142045, a genome-scale metabolic model of Acidaminococcus intestini (strain RyC-MR95). It holds 2 reactions and 4 genes.
The model assigns no subsystems; reactions are grouped by the KEGG pathway of their KEGG reaction, so a group may be only a fragment of its pathway. Arrows are two-way because the pipeline did not curate directions.

1. L-Phenylalanine:2-oxoglutarate aminotransferase (MNXR32168_i), EC 2.6.1.1, 2.6.1.24, 2.6.1.42, 2.6.1.5, 2.6.1.57, 2.6.1.58, 2.6.1.60, 2.6.1.7, 2.6.1.9
   2-oxoglutarate + L-phenylalanine <-> keto-phenylpyruvate + L-glutamate  (intracellular)
   Genes: Acin_0412 or Acin_0890 or Acin_0414 or Acin_1200

2. L-phenylalanine:pyruvate aminotransferase (MNXR8072_i), EC 2.6.1.58
   pyruvate + L-phenylalanine <-> keto-phenylpyruvate + L-alanine zwitterion  (intracellular)
   Genes: Acin_0412 or Acin_0414 or Acin_0890 or Acin_1200

Genes: Acin_0412, Acin_0890, Acin_0414, Acin_1200